N-glycan degradation in Escherichia coli KTE78
Subsystem of AGORA2 Escherichia coli KTE78, a genome-scale metabolic model of Escherichia coli KTE78, version 2.01. It holds 7 reactions and 7 genes.

- CMP-N-acetyl-beta-neuraminate(2-) + alpha-N-acetylneuraminosyl-(2->3)-beta-D-galactosyl-(1->4)-beta-D-glucosylceramide(1-) <-> CMP + GD3 + H+ in the cytosol. CMP-N-acetylneuraminate:alpha-N-acetylneuraminyl-2,3-beta-D-galactoside alpha-2,8-N-acetylneuraminyltransferase, encoded by A1US_RS17870.
- alpha-N-Acetylneuraminyl-2,3-beta-D-galactosyl-R + CMP-N-acetyl-beta-neuraminate(2-) <-> alpha-N-Acetylneuraminyl-2,8-alpha-N-acetylneuraminyl-2,3-beta-D- galactosyl-R + CMP + H+ in the cytosol. CMP-N-acetylneuraminate:alpha-N-acetylneuraminyl-2,3-beta-D-galactoside alpha-2,8-N-acetylneuraminyltransferase, encoded by A1US_RS17870.
- N-acetylneuraminate + GT1b <-> GQ1 + H2O in the cytosol. Acylneuraminyl hydrolase, encoded by WP_000871512.1.
- N-acetylneuraminate + D-galactosyl-N-acylsphingosine + H+ <-> N-Acetylneuraminyl-Galactosylceramide + H2O in the cytosol. Acylneuraminyl hydrolase, encoded by WP_000871512.1.
- D-galactopyranose 1-phosphate + H2O <-> L-Galactose + phosphate in the cytosol. beta-L-galactose-1-phosphate phosphohydrolase, encoded by WP_001590243.1.
- ganglioside GM1 + H2O <-> N-Acetyl-D-galactosaminyl-1,4-beta-N-acetylneuraminyl-2,3-alpha-D- galactosyl-1,4-beta-D-glucosylceramide + D-Galactose in the cytosol. D-Galactosyl-N-acetyl-D-galactosaminyl-(N-acetylneuraminyl)-D- galactosyl-D-glucosylceramide galactohydrolase, encoded by A1US_RS18220 or WP_001589783.1.
- D-Galactosyl-1,4-beta-D-glucosyl-R + UDP-D-galactose(2-) <-> D-Galactosyl-1,3-beta-D-galactosyl-1,4-beta-D-glucosyl-R + H+ + UDP in the cytosol. UDP-alpha-D-galactose:D-galactosyl-(1->4)-beta-D-glucosyl-R 3-beta-galactosyltransferase, encoded by WP_000139675.1 or A1US_RS19150.